Pathway: Biosynthesis of secondary metabolites - Corynebacterium diphtheriae 241 (part 2 of 2)
KEGG pathway cdp01110
Organism: Corynebacterium diphtheriae 241 (Prokaryotes > Bacteria > Actinomycetota > Corynebacterium)
Derived from the reference map by orthology, which does not show that the pathway is active here.

Further reactions:
- Acetyl-CoA <=> Malonyl-CoA. ATP + Acetyl-CoA + HCO3- <=> ADP + Orthophosphate + Malonyl-CoA (R00742, EC 6.4.1.2). Catalysed by acetyl-CoA/propionyl-CoA/long-chain acyl-CoA carboxylase, biotin carboxylase, biotin carboxyl carrier protein: accBC (CD241_0589).
- Acetaldehyde <=> Acetate. Acetaldehyde + NADP+ + H2O <=> Acetate + NADPH + H+ (R00711, EC 1.2.1.-). Catalysed by aldehyde dehydrogenase: aldA (CD241_2008).
- L-Aspartate <=> Oxaloacetate. L-Aspartate + 2-Oxoglutarate <=> Oxaloacetate + L-Glutamate (R00355, EC 2.6.1.1). Catalysed by aspartate aminotransferase: CD241_0696.
- Pyruvate <=> Phosphoenolpyruvate. ATP + Pyruvate <=> ADP + Phosphoenolpyruvate (R00200, EC 2.7.1.40). Catalysed by pyruvate kinase: pyk (CD241_1491).
- Pyruvate <=> Acetyl-CoA. Pyruvate + CoA + NAD+ <=> Acetyl-CoA + CO2 + NADH + H+ (R00209, EC 1.2.1.104). Catalysed by pyruvate dehydrogenase E1 component: aceE (CD241_1620); dihydrolipoyl dehydrogenase: lpd; pyruvate dehydrogenase E2 component (dihydrolipoyllysine-residue acetyltransferase): sucB (CD241_1574).
- Oxaloacetate <=> Phosphoenolpyruvate. GTP + Oxaloacetate <=> GDP + Phosphoenolpyruvate + CO2 (R00431, EC 4.1.1.32). Catalysed by phosphoenolpyruvate carboxykinase (GTP): pck (CD241_2066).
- Oxaloacetate <=> Phosphoenolpyruvate. ITP + Oxaloacetate <=> IDP + Phosphoenolpyruvate + CO2 (R00726, EC 4.1.1.32). Catalysed by phosphoenolpyruvate carboxykinase (GTP): pck.
- L-Tyrosine <=> 3-(4-Hydroxyphenyl)pyruvate. L-Tyrosine + 2-Oxoglutarate <=> 3-(4-Hydroxyphenyl)pyruvate + L-Glutamate (R00734, EC 2.6.1.1, 2.6.1.9). Catalysed by aspartate aminotransferase: CD241_0696; histidinol-phosphate aminotransferase: CD241_0176, hisC, CD241_1614.
- Isopentenyl diphosphate + Geranyl diphosphate <=> 2-cis,6-trans-Farnesyl diphosphate. Geranyl diphosphate + Isopentenyl diphosphate <=> 2-cis,6-trans-Farnesyl diphosphate + Diphosphate (R08528, EC 2.5.1.68). Catalysed by short-chain Z-isoprenyl diphosphate synthase: uppS1 (CD241_0835).
- Dimethylallyl diphosphate <=> tRNA containing 6-isopentenyladenosine. Dimethylallyl diphosphate + tRNA adenine <=> Diphosphate + tRNA containing 6-isopentenyladenosine (R01122, EC 2.5.1.75). Catalysed by tRNA dimethylallyltransferase: CD241_1389.
- Dimethylallyl diphosphate <=> 1-Hydroxy-2-methyl-2-butenyl 4-diphosphate. Dimethylallyl diphosphate + 2 Oxidized ferredoxin + H2O <=> 1-Hydroxy-2-methyl-2-butenyl 4-diphosphate + 2 Reduced ferredoxin + 2 H+ (R08210, EC 1.17.7.4). Catalysed by 4-hydroxy-3-methylbut-2-en-1-yl diphosphate reductase: ispH.
- 2,3-Dihydroxybenzoate <=> Enterochelin. 6 ATP + 3 2,3-Dihydroxybenzoate + 3 L-Serine <=> Enterochelin + 6 AMP + 6 Diphosphate (R07644, EC 6.3.2.14). Catalysed by enterobactin synthetase component D / holo-[acyl-carrier protein] synthase: pptA (CD241_1418).
- (S)-2-Acetolactate <=> (R)-Acetoin. (S)-2-Acetolactate <=> (R)-Acetoin + CO2 (R02948, EC 4.1.1.5). Catalysed by acetolactate decarboxylase: alsD (CD241_0898).
- L-Valine <=> 3-Methyl-2-oxobutanoic acid. L-Valine + Pyruvate <=> 3-Methyl-2-oxobutanoic acid + L-Alanine (R01215, EC 2.6.1.66). Catalysed by alanine-synthesizing transaminase: alaT (CD241_2037).
- 2-Oxoglutarate <=> Succinyl-CoA. 2-Oxoglutarate + CoA + NAD+ <=> Succinyl-CoA + CO2 + NADH + H+ (R08549, EC 1.2.1.105). Catalysed by dihydrolipoyl dehydrogenase: lpd; multifunctional 2-oxoglutarate metabolism enzyme: sucA (CD241_0910).
- L-Glutamate <=> L-Glutamyl 5-phosphate. ATP + L-Glutamate <=> ADP + L-Glutamyl 5-phosphate (R00239, EC 2.7.2.11). Catalysed by glutamate 5-kinase: proB (CD241_1709).
- L-Glutamate <=> N-Acetyl-L-glutamate. Acetyl-CoA + L-Glutamate <=> CoA + N-Acetyl-L-glutamate (R00259, EC 2.3.1.1). Catalysed by glutamate N-acetyltransferase / amino-acid N-acetyltransferase: argJ (CD241_1099); N-acetylglutamate synthase: CD241_1941.
- N-Acetyl-L-glutamate <=> N-Acetyl-L-glutamate 5-phosphate. ATP + N-Acetyl-L-glutamate <=> ADP + N-Acetyl-L-glutamate 5-phosphate (R02649, EC 2.7.2.8). Catalysed by acetylglutamate kinase: argB (CD241_1100).
- Uroporphyrinogen I <=> Coproporphyrinogen I. Uroporphyrinogen I <=> Coproporphyrinogen I + 4 CO2 (R04972, EC 4.1.1.37). Catalysed by uroporphyrinogen decarboxylase: hemE.
- Coproporphyrinogen III <=> Coproporphyrin III. Coproporphyrinogen III + 3 Oxygen <=> Coproporphyrin III + 3 Hydrogen peroxide (R04178, EC 1.3.3.15). Catalysed by protoporphyrinogen/coproporphyrinogen III oxidase: hemG.
- Protoporphyrin <=> Magnesium protoporphyrin. ATP + Protoporphyrin + Magnesium cation + H2O <=> ADP + Orthophosphate + Magnesium protoporphyrin + 2 H+ (R03877, EC 6.6.1.1). Catalysed by magnesium chelatase subunit I: chlI2 (CD241_1436).
- Heme <=> Heme O. Heme + H2O + trans,trans-Farnesyl diphosphate <=> Heme O + Diphosphate (R07411, EC 2.5.1.141). Catalysed by heme o synthase: ctaB (CD241_1231).
- Heme O <=> Heme A. Heme O + H2O + 2 Acceptor <=> Heme A + 2 Reduced acceptor (R07412, EC 1.17.99.9). Catalysed by heme a synthase: ctaA (CD241_1230).
- Heme <=> Biliverdin. Heme + 6 Reduced ferredoxin + 3 Oxygen + 6 H+ <=> Biliverdin + Fe2+ + CO + 6 Oxidized ferredoxin + 3 H2O (R11579, EC 1.14.15.20). Catalysed by heme oxygenase (biliverdin-producing, ferredoxin): hmuO (CD241_1603).
- 3-Phospho-D-glycerate <=> 3-Phospho-D-glyceroyl phosphate. ATP + 3-Phospho-D-glycerate <=> ADP + 3-Phospho-D-glyceroyl phosphate (R01512, EC 2.7.2.3). Catalysed by phosphoglycerate kinase: pgk (CD241_1239).
- 3-Phospho-D-glycerate <=> 3-Phosphonooxypyruvate. 3-Phospho-D-glycerate + NAD+ <=> 3-Phosphonooxypyruvate + NADH + H+ (R01513, EC 1.1.1.95). Catalysed by D-3-phosphoglycerate dehydrogenase / 2-oxoglutarate reductase: serA (CD241_1014).
- L-Serine <=> Pyruvate. L-Serine <=> Pyruvate + Ammonia (R00220, EC 4.3.1.17, 4.3.1.19). Catalysed by L-serine dehydratase: sdaA (CD241_0430); threonine dehydratase: ilvA (CD241_1516).
- L-Serine <=> O-Phospho-L-serine. O-Phospho-L-serine + H2O <=> L-Serine + Orthophosphate (R00582, EC 3.1.3.3). Catalysed by phosphoserine phosphatase: serB (CD241_1769).
- O-Phospho-L-serine <=> 3-Phosphonooxypyruvate. O-Phospho-L-serine + 2-Oxoglutarate <=> 3-Phosphonooxypyruvate + L-Glutamate (R04173, EC 2.6.1.52). Catalysed by phosphoserine aminotransferase: serC (CD241_0711).
- L-Cystathionine <=> L-Homocysteine. L-Cystathionine + H2O <=> L-Homocysteine + Ammonia + Pyruvate (R01286, EC 4.4.1.13). Catalysed by cysteine-S-conjugate beta-lyase: aecD (CD241_1669).
- L-Homocysteine <=> L-Methionine. 5-Methyltetrahydrofolate + L-Homocysteine <=> Tetrahydrofolate + L-Methionine (R00946, EC 2.1.1.13). Catalysed by 5-methyltetrahydrofolate--homocysteine methyltransferase: metH (CD241_1189).
- 2-(2'-Methylthio)ethylmalic acid <=> 3-(2'-Methylthio)ethylmalic acid (R08620, EC 4.2.1.170). Catalysed by 3-isopropylmalate/(R)-2-methylmalate dehydratase large subunit: leuC.
- 2-Oxo-5-methylthiopentanoic acid <=> Homomethionine. 2-Oxo-5-methylthiopentanoic acid + L-Amino acid <=> Homomethionine + 2-Oxo acid (R08622, EC 2.6.1.-). Catalysed by branched-chain amino acid aminotransferase: ilvE.
- D-Glycerate <=> 2-Phospho-D-glycerate. D-Glycerate + ATP <=> 2-Phospho-D-glycerate + ADP (R08572, EC 2.7.1.165). Catalysed by glycerate 2-kinase: CD241_1485.
- 2-Phospho-D-glycerate <=> Phosphoenolpyruvate. 2-Phospho-D-glycerate <=> Phosphoenolpyruvate + H2O (R00658, EC 4.2.1.11). Catalysed by enolase 1/2/3: eno (CD241_0824).
- 2-Phospho-D-glycerate <=> 3-Phospho-D-glycerate (R01518, EC 5.4.2.11). Catalysed by 2,3-bisphosphoglycerate-dependent phosphoglycerate mutase: gpmA (CD241_0327).
- Ammonia <=> L-Glutamine. L-Glutamine + H2O <=> L-Glutamate + Ammonia (R00256, EC 6.3.5.5). Catalysed by carbamoyl-phosphate synthase large subunit: carB; carbamoyl-phosphate synthase small subunit: carA.
- L-Proline <=> (S)-1-Pyrroline-5-carboxylate. L-Proline + NAD+ <=> (S)-1-Pyrroline-5-carboxylate + NADH + H+ (R01248, EC 1.5.1.2). Catalysed by pyrroline-5-carboxylate reductase: proC (CD241_0333).
- L-Proline <=> (S)-1-Pyrroline-5-carboxylate. L-Proline + NADP+ <=> (S)-1-Pyrroline-5-carboxylate + NADPH + H+ (R01251, EC 1.5.1.2). Catalysed by pyrroline-5-carboxylate reductase: proC.
- ATP + Glycerol <=> ADP + sn-Glycerol 3-phosphate (R00847, EC 2.7.1.30). Catalysed by glycerol kinase: glpK (CD241_2125).
- Links sn-Glycerol 3-phosphate and Glycerol. sn-Glycerol 3-phosphate + H2O <=> Glycerol + Orthophosphate (R00841, EC 3.1.3.21). Catalysed by glycerol-1-phosphatase: CD241_1109.
- Phosphatidate <=> CDP-diacylglycerol. CTP + Phosphatidate <=> Diphosphate + CDP-diacylglycerol (R01799, EC 2.7.7.41). Catalysed by phosphatidate cytidylyltransferase: cdsA (CD241_1449).
- Phosphatidate <=> 1-Acyl-sn-glycerol 3-phosphate. Phosphatidate + CoA <=> 1-Acyl-sn-glycerol 3-phosphate + Acyl-CoA (R02241, EC 2.3.1.51). Catalysed by 1-acyl-sn-glycerol-3-phosphate acyltransferase: plsC (CD241_1554).
- Links Triacylglycerol and 1,2-Diacyl-sn-glycerol. Triacylglycerol + CoA <=> 1,2-Diacyl-sn-glycerol + Acyl-CoA (R02251, EC 2.3.1.20). Catalysed by diacylglycerol O-acyltransferase / trehalose O-mycolyltransferase / mycolyltransferase Ag85: cmtB (CD241_2083).
- ADP <=> ATP. ATP + NDP <=> ADP + Nucleoside triphosphate (R00331, EC 2.7.4.6). Catalysed by nucleoside-diphosphate kinase: ndk (CD241_1715).
- L-Glutamate 5-semialdehyde <=> L-Glutamyl 5-phosphate. L-Glutamate 5-semialdehyde + Orthophosphate + NADP+ <=> L-Glutamyl 5-phosphate + NADPH + H+ (R03313, EC 1.2.1.41). Catalysed by glutamate-5-semialdehyde dehydrogenase: proA (CD241_1708).
- N-Acetyl-L-glutamate 5-semialdehyde <=> N-Acetyl-L-glutamate 5-phosphate. N-Acetyl-L-glutamate 5-semialdehyde + Orthophosphate + NADP+ <=> N-Acetyl-L-glutamate 5-phosphate + NADPH + H+ (R03443, EC 1.2.1.38). Catalysed by N-acetyl-gamma-glutamyl-phosphate reductase: argC (CD241_1098).
- sn-Glycerol 3-phosphate <=> Glycerone phosphate. sn-Glycerol 3-phosphate + NAD+ <=> Glycerone phosphate + NADH + H+ (R00842, EC 1.1.1.94). Catalysed by glycerol-3-phosphate dehydrogenase (NAD(P)+): gpsA (CD241_1041).
- sn-Glycerol 3-phosphate <=> Glycerone phosphate. sn-Glycerol 3-phosphate + NADP+ <=> Glycerone phosphate + NADPH + H+ (R00844, EC 1.1.1.94). Catalysed by glycerol-3-phosphate dehydrogenase (NAD(P)+): gpsA.
- sn-Glycerol 3-phosphate <=> Glycerone phosphate. sn-Glycerol 3-phosphate + FAD <=> Glycerone phosphate + FADH2 (R00848, EC 1.1.5.3). Catalysed by glycerol-3-phosphate dehydrogenase: glpD (CD241_2127).
- D-Ribulose 5-phosphate <=> D-Xylulose 5-phosphate (R01529, EC 5.1.3.1). Catalysed by ribulose-phosphate 3-epimerase: rpe (CD241_1250).
- 2-Polyprenyl-6-methoxy-1,4-benzoquinone <=> 2-Polyprenyl-3-methyl-6-methoxy-1,4-benzoquinone. 2-Polyprenyl-6-methoxy-1,4-benzoquinone + S-Adenosyl-L-methionine <=> 2-Polyprenyl-3-methyl-6-methoxy-1,4-benzoquinone + S-Adenosyl-L-homocysteine (R08774). Catalysed by demethylmenaquinone methyltransferase / 2-methoxy-6-polyprenyl-1,4-benzoquinol methylase: ubiE.
- D-Fructose 6-phosphate <=> D-Fructose 1,6-bisphosphate. ATP + D-Fructose 6-phosphate <=> ADP + D-Fructose 1,6-bisphosphate (R00756, EC 2.7.1.11). Catalysed by ATP-dependent phosphofructokinase / diphosphate-dependent phosphofructokinase: pfkA (CD241_0998).
- D-Fructose 1,6-bisphosphate <=> Glycerone phosphate + D-Glyceraldehyde 3-phosphate (R01068, EC 4.1.2.13). Catalysed by fructose-bisphosphate aldolase, class II: fda (CD241_1985).
- D-Glyceraldehyde 3-phosphate <=> Glycerone phosphate (R01015, EC 5.3.1.1). Catalysed by triosephosphate isomerase (TIM): tpi (CD241_1238).
- D-Glyceraldehyde 3-phosphate <=> 3-Phospho-D-glyceroyl phosphate. D-Glyceraldehyde 3-phosphate + Orthophosphate + NAD+ <=> 3-Phospho-D-glyceroyl phosphate + NADH + H+ (R01061, EC 1.2.1.12). Catalysed by glyceraldehyde 3-phosphate dehydrogenase (phosphorylating): gapB (CD241_0801), gapA (CD241_1240).
- D-Glyceraldehyde 3-phosphate + D-Fructose 6-phosphate <=> D-Erythrose 4-phosphate + D-Xylulose 5-phosphate. D-Fructose 6-phosphate + D-Glyceraldehyde 3-phosphate <=> D-Erythrose 4-phosphate + D-Xylulose 5-phosphate (R01067, EC 2.2.1.1). Catalysed by transketolase: tkt (CD241_1232).
- D-Glyceraldehyde 3-phosphate + Sedoheptulose 7-phosphate <=> D-Xylulose 5-phosphate + D-Ribose 5-phosphate. Sedoheptulose 7-phosphate + D-Glyceraldehyde 3-phosphate <=> D-Ribose 5-phosphate + D-Xylulose 5-phosphate (R01641, EC 2.2.1.1). Catalysed by transketolase: tkt.
- D-Ribose 5-phosphate <=> 5-Phospho-alpha-D-ribose 1-diphosphate. ATP + D-Ribose 5-phosphate <=> AMP + 5-Phospho-alpha-D-ribose 1-diphosphate (R01049, EC 2.7.6.1). Catalysed by ribose-phosphate pyrophosphokinase: prsA (CD241_0810).
- D-Ribose 5-phosphate <=> D-Ribulose 5-phosphate (R01056, EC 5.3.1.6). Catalysed by ribose 5-phosphate isomerase B: rpi (CD241_1728).
- D-Glyceraldehyde 3-phosphate + Sedoheptulose 7-phosphate <=> D-Erythrose 4-phosphate + D-Fructose 6-phosphate. Sedoheptulose 7-phosphate + D-Glyceraldehyde 3-phosphate <=> D-Erythrose 4-phosphate + D-Fructose 6-phosphate (R08575, EC 2.2.1.2). Catalysed by transaldolase: tal (CD241_1233).
- D-Fructose 6-phosphate <=> D-Fructose 1,6-bisphosphate. D-Fructose 1,6-bisphosphate + H2O <=> D-Fructose 6-phosphate + Orthophosphate (R00762, EC 3.1.3.11). Catalysed by fructose-1,6-bisphosphatase II: fbp (CD241_0845).
- D-Fructose 6-phosphate <=> D-Fructose 1,6-bisphosphate. Diphosphate + D-Fructose 6-phosphate <=> Orthophosphate + D-Fructose 1,6-bisphosphate (R00764, EC 2.7.1.90). Catalysed by ATP-dependent phosphofructokinase / diphosphate-dependent phosphofructokinase: pfkA.
- 2-Oxoadipate <=> Glutaryl-CoA. 2-Oxoadipate + CoA + NAD+ <=> Glutaryl-CoA + CO2 + NADH + H+ (R01933, EC 1.2.1.-). Catalysed by dihydrolipoyl dehydrogenase: lpd.
- Indole <=> L-Tryptophan. L-Serine + Indole <=> L-Tryptophan + H2O (R00674, EC 4.2.1.20). Catalysed by tryptophan synthase alpha chain: trpA; tryptophan synthase beta chain: trpB1, trpB2.
- Propanoyl-CoA <=> (S)-Methylmalonyl-CoA. ATP + Propanoyl-CoA + HCO3- <=> ADP + Orthophosphate + (S)-Methylmalonyl-CoA (R01859, EC 6.4.1.3). Catalysed by acetyl-CoA/propionyl-CoA/long-chain acyl-CoA carboxylase, biotin carboxylase, biotin carboxyl carrier protein: accBC; propionyl-CoA/long-chain acyl-CoA carboxylase carboxyl transferase subunit: accD1 (CD241_0598), pccB1 (CD241_0600); acyl-CoA carboxylase epsilon subunit: CD241_0597.
- Prephenate <=> 3-(4-Hydroxyphenyl)pyruvate. Prephenate + NAD+ <=> 3-(4-Hydroxyphenyl)pyruvate + CO2 + NADH + H+ (R01728, EC 1.3.1.12). Catalysed by prephenate dehydrogenase: CD241_0198.
- Isocitrate <=> Oxalosuccinate. Isocitrate + NADP+ <=> Oxalosuccinate + NADPH + H+ (R01899, EC 1.1.1.42). Catalysed by isocitrate dehydrogenase: icd (CD241_0570).
- Oxalosuccinate <=> 2-Oxoglutarate. Oxalosuccinate <=> 2-Oxoglutarate + CO2 (R00268, EC 1.1.1.42). Catalysed by isocitrate dehydrogenase: icd.
- (S)-Malate <=> Oxaloacetate. (S)-Malate + Quinone <=> Oxaloacetate + Hydroquinone (R00361, EC 1.1.5.4). Catalysed by malate dehydrogenase (quinone): mqo (CD241_1437).
- (S)-Malate <=> Fumarate. (S)-Malate <=> Fumarate + H2O (R01082, EC 4.2.1.2). Catalysed by fumarate hydratase, class II: fum (CD241_0844).
- D-Glucose 1-phosphate <=> alpha-D-Glucose 6-phosphate (R00959, EC 5.4.2.2). Catalysed by phosphoglucomutase: pgm (CD241_1790).
- alpha-D-Glucose 6-phosphate <=> beta-D-Glucose 6-phosphate (R02739, EC 5.1.3.15, 5.3.1.9). Catalysed by glucose-6-phosphate 1-epimerase: CD241_2225; glucose-6-phosphate isomerase: pgi (CD241_0746).
- beta-D-Glucose 6-phosphate <=> D-Glucono-1,5-lactone 6-phosphate. beta-D-Glucose 6-phosphate + NADP+ <=> D-Glucono-1,5-lactone 6-phosphate + NADPH + H+ (R02736, EC 1.1.1.363, 1.1.1.49). Catalysed by glucose-6-phosphate 1-dehydrogenase: zwf (CD241_1234).
- D-Glucono-1,5-lactone 6-phosphate <=> 6-Phospho-D-gluconate. D-Glucono-1,5-lactone 6-phosphate + H2O <=> 6-Phospho-D-gluconate (R02035, EC 3.1.1.31). Catalysed by 6-phosphogluconolactonase: pgl (CD241_1236).
- 6-Phospho-D-gluconate <=> D-Ribulose 5-phosphate. 6-Phospho-D-gluconate + NADP+ <=> D-Ribulose 5-phosphate + CO2 + NADPH + H+ (R01528, EC 1.1.1.44). Catalysed by 6-phosphogluconate dehydrogenase: gnd (CD241_1143).
- 6-Phospho-D-gluconate <=> D-Ribulose 5-phosphate. 6-Phospho-D-gluconate + NAD+ <=> D-Ribulose 5-phosphate + CO2 + NADH + H+ (R10221, EC 1.1.1.343). Catalysed by 6-phosphogluconate dehydrogenase: gnd.
- beta-D-Glucose 6-phosphate <=> D-Glucono-1,5-lactone 6-phosphate. beta-D-Glucose 6-phosphate + NAD+ <=> D-Glucono-1,5-lactone 6-phosphate + NADH + H+ (R10907, EC 1.1.1.363). Catalysed by glucose-6-phosphate 1-dehydrogenase: zwf.
- alpha-D-Glucose 6-phosphate <=> beta-D-Fructose 6-phosphate (R02740, EC 5.3.1.9). Catalysed by glucose-6-phosphate isomerase: pgi.
- alpha-D-Glucose 6-phosphate <=> D-Fructose 6-phosphate (R13199, EC 5.3.1.9). Catalysed by glucose-6-phosphate isomerase: pgi.
- D-Glucose 1-phosphate <=> D-Glucose 6-phosphate (R08639, EC 5.4.2.2). Catalysed by phosphoglucomutase: pgm.
- D-Glucose 6-phosphate <=> D-Glucose. ATP + D-Glucose <=> ADP + D-Glucose 6-phosphate (R00299, EC 2.7.1.2). Catalysed by glucokinase: CD241_0455, glk (CD241_1555).
- D-Gluconic acid <=> 6-Phospho-D-gluconate. ATP + D-Gluconic acid <=> ADP + 6-Phospho-D-gluconate (R01737, EC 2.7.1.12). Catalysed by gluconokinase: gntK (CD241_0208).
- D-Glucose 6-phosphate <=> D-Fructose 6-phosphate (R00771, EC 5.3.1.9). Catalysed by glucose-6-phosphate isomerase: pgi.
- D-Glucose 6-phosphate <=> 1D-myo-Inositol 3-phosphate (R07324, EC 5.5.1.4). Catalysed by myo-inositol-1-phosphate synthase: CD241_0113.
- 1D-myo-Inositol 3-phosphate <=> myo-Inositol. 1D-myo-Inositol 3-phosphate + H2O <=> myo-Inositol + Orthophosphate (R01187, EC 3.1.3.25). Catalysed by myo-inositol-1(or 4)-monophosphatase: suhB (CD241_1348), impA (CD241_1497).
- Starch <=> D-Glucose 1-phosphate. Starch + Orthophosphate <=> Amylose + D-Glucose 1-phosphate (R02111, EC 2.4.1.1). Catalysed by 4-alpha-glucanotransferase: malQ (CD241_1658); pullulanase: CD241_0809.
- L-Homoserine <=> O-Succinyl-L-homoserine. Succinyl-CoA + L-Homoserine <=> CoA + O-Succinyl-L-homoserine (R01777, EC 2.3.1.46). Catalysed by homoserine O-acetyltransferase/O-succinyltransferase: metX (CD241_0562).
- Succinate <=> Fumarate. Quinone + Succinate <=> Hydroquinone + Fumarate (R02164, EC 1.3.5.1). Catalysed by succinate dehydrogenase flavoprotein subunit: sdhA (CD241_0310); succinate dehydrogenase iron-sulfur subunit: sdhC (CD241_0311); succinate dehydrogenase cytochrome b subunit: sdhB (CD241_0309).
- Succinate <=> Succinyl-CoA. Succinyl-CoA + Acetate <=> Acetyl-CoA + Succinate (R10343, EC 2.8.3.18). Catalysed by succinyl-CoA:acetate CoA-transferase: cat1 (CD241_1814).
- L-Threonine <=> 2-Oxobutanoate. L-Threonine <=> 2-Oxobutanoate + Ammonia (R00996, EC 4.3.1.19). Catalysed by threonine dehydratase: ilvA.
- Fe-coproporphyrin III <=> Coproporphyrin III. Fe-coproporphyrin III + 2 H+ <=> Coproporphyrin III + Fe2+ (R11329, EC 4.99.1.9). Catalysed by protoporphyrin/coproporphyrin ferrochelatase: hemH.
- Aminofructose 6-phosphate <=> Iminoerythrose 4-phosphate. Aminofructose 6-phosphate + D-Ribose 5-phosphate <=> Iminoerythrose 4-phosphate + Sedoheptulose 7-phosphate (R06590, EC 2.2.1.1). Catalysed by transketolase: tkt.
- AMP <=> ADP. ATP + AMP <=> 2 ADP (R00127, EC 2.7.4.3). Catalysed by adenylate kinase: adk (CD241_0478).
- IMP <=> 1-(5'-Phosphoribosyl)-5-formamido-4-imidazolecarboxamide. IMP + H2O <=> 1-(5'-Phosphoribosyl)-5-formamido-4-imidazolecarboxamide (R01127, EC 3.5.4.10). Catalysed by phosphoribosylaminoimidazolecarboxamide formyltransferase / IMP cyclohydrolase: purH (CD241_0753).
- IMP <=> Xanthosine 5'-phosphate. IMP + NAD+ + H2O <=> Xanthosine 5'-phosphate + NADH + H+ (R01130, EC 1.1.1.205). Catalysed by IMP dehydrogenase: guaB (CD241_0517), CD241_0518.
- Xanthosine 5'-phosphate <=> Xanthine. Xanthosine 5'-phosphate + Diphosphate <=> Xanthine + 5-Phospho-alpha-D-ribose 1-diphosphate (R02142, EC 2.4.2.8). Catalysed by hypoxanthine phosphoribosyltransferase: hpt (CD241_1898).
- Xanthosine 5'-phosphate <=> Xanthosine. Xanthosine 5'-phosphate + H2O <=> Xanthosine + Orthophosphate (R02719, EC 3.1.3.5). Catalysed by 5'-nucleotidase: CD241_1626.
- Xanthosine <=> Xanthine. Xanthosine + H2O <=> Xanthine + D-Ribose (R02143, EC 3.2.2.1). Catalysed by purine nucleosidase: CD241_2221.
- Xanthosine <=> Xanthine. Xanthosine + Orthophosphate <=> Xanthine + alpha-D-Ribose 1-phosphate (R02297, EC 2.4.2.1). Catalysed by purine-nucleoside phosphorylase: deoD (CD241_0224).
- L-Asparagine <=> L-Aspartate. L-Asparagine + H2O <=> L-Aspartate + Ammonia (R00485, EC 3.5.1.1). Catalysed by L-asparaginase: CD241_0431, ansA (CD241_1524).
- L-Asparagine <=> L-Aspartate. ATP + L-Aspartate + L-Glutamine + H2O <=> AMP + Diphosphate + L-Asparagine + L-Glutamate (R00578, EC 6.3.5.4). Catalysed by asparagine synthase (glutamine-hydrolysing): ltsA (CD241_1565).
- (S)-Lactate <=> Pyruvate. (S)-Lactate + NAD+ <=> Pyruvate + NADH + H+ (R00703, EC 1.1.1.27). Catalysed by L-lactate dehydrogenase: ldh (CD241_0365), CD241_2145.
- Ethanol <=> Acetaldehyde. Ethanol + NAD+ <=> Acetaldehyde + NADH + H+ (R00754, EC 1.1.1.1). Catalysed by alcohol dehydrogenase, propanol-preferring: adhA (CD241_2007).
- 5-Phosphoribosylamine <=> 5-Phospho-alpha-D-ribose 1-diphosphate. 5-Phosphoribosylamine + Diphosphate + L-Glutamate <=> L-Glutamine + 5-Phospho-alpha-D-ribose 1-diphosphate + H2O (R01072, EC 2.4.2.14). Catalysed by amidophosphoribosyltransferase: purF (CD241_1830).
- L-Leucine <=> 4-Methyl-2-oxopentanoate. L-Leucine + 2-Oxoglutarate <=> 4-Methyl-2-oxopentanoate + L-Glutamate (R01090, EC 2.6.1.42). Catalysed by branched-chain amino acid aminotransferase: ilvE.
- alpha-D-Glucose <=> beta-D-Glucose (R01602, EC 5.1.3.3). Catalysed by aldose 1-epimerase: CD241_0920.
- beta-D-Glucose <=> beta-D-Glucose 6-phosphate. ATP + beta-D-Glucose <=> ADP + beta-D-Glucose 6-phosphate (R01600, EC 2.7.1.2). Catalysed by glucokinase: CD241_0455, glk.
- beta-D-Glucose <=> beta-D-Glucose 6-phosphate. Polyphosphate + beta-D-Glucose <=> Polyphosphate + beta-D-Glucose 6-phosphate (R02187, EC 2.7.1.63). Catalysed by polyphosphate glucokinase: ppgK (CD241_1349).
- Apo-[acyl-carrier protein] <=> Acyl-carrier protein. CoA + Apo-[acyl-carrier protein] <=> Adenosine 3',5'-bisphosphate + Acyl-carrier protein (R01625, EC 2.7.8.7). Catalysed by holo-[acyl-carrier protein] synthase: acpS (CD241_1751); enterobactin synthetase component D / holo-[acyl-carrier protein] synthase: pptA.
- alpha-D-Glucose <=> alpha-D-Glucose 6-phosphate. ATP + alpha-D-Glucose <=> ADP + alpha-D-Glucose 6-phosphate (R01786, EC 2.7.1.2). Catalysed by glucokinase: CD241_0455, glk.
- alpha-D-Glucose <=> alpha-D-Glucose 6-phosphate. Polyphosphate + alpha-D-Glucose <=> Polyphosphate + alpha-D-Glucose 6-phosphate (R02189, EC 2.7.1.63). Catalysed by polyphosphate glucokinase: ppgK.
- N-Acetylornithine <=> N-Acetyl-L-glutamate 5-semialdehyde. N-Acetylornithine + 2-Oxoglutarate <=> N-Acetyl-L-glutamate 5-semialdehyde + L-Glutamate (R02283, EC 2.6.1.11). Catalysed by acetylornithine/N-succinyldiaminopimelate aminotransferase: argD (CD241_1101).
- (R,R)-Butane-2,3-diol <=> (R)-Acetoin. (R,R)-Butane-2,3-diol + NAD+ <=> (R)-Acetoin + NADH + H+ (R02946, EC 1.1.1.4). Catalysed by (R,R)-butanediol dehydrogenase / meso-butanediol dehydrogenase / diacetyl reductase: CD241_2036.
- 5-Phosphoribosylamine <=> 5'-Phosphoribosylglycinamide. ATP + 5-Phosphoribosylamine + Glycine <=> ADP + Orthophosphate + 5'-Phosphoribosylglycinamide (R04144, EC 6.3.4.13). Catalysed by phosphoribosylamine---glycine ligase: purD (CD241_1845).
- 5'-Phosphoribosylglycinamide <=> 5'-Phosphoribosyl-N-formylglycinamide. 10-Formyltetrahydrofolate + 5'-Phosphoribosylglycinamide <=> Tetrahydrofolate + 5'-Phosphoribosyl-N-formylglycinamide (R04325, EC 2.1.2.2). Catalysed by phosphoribosylglycinamide formyltransferase 1: purN (CD241_0752).
- 5'-Phosphoribosyl-N-formylglycinamide <=> 2-(Formamido)-N1-(5'-phosphoribosyl)acetamidine. ATP + 5'-Phosphoribosyl-N-formylglycinamide + L-Glutamine + H2O <=> ADP + Orthophosphate + 2-(Formamido)-N1-(5'-phosphoribosyl)acetamidine + L-Glutamate (R04463, EC 6.3.5.3). Catalysed by phosphoribosylformylglycinamidine synthase: purL (CD241_2021).
- 2-(Formamido)-N1-(5'-phosphoribosyl)acetamidine <=> Aminoimidazole ribotide. ATP + 2-(Formamido)-N1-(5'-phosphoribosyl)acetamidine <=> ADP + Orthophosphate + Aminoimidazole ribotide (R04208, EC 6.3.3.1). Catalysed by phosphoribosylformylglycinamidine cyclo-ligase: purM (CD241_1829).
- Aminoimidazole ribotide <=> 5-Carboxyamino-1-(5-phospho-D-ribosyl)imidazole. ATP + Aminoimidazole ribotide + HCO3- <=> ADP + Orthophosphate + 5-Carboxyamino-1-(5-phospho-D-ribosyl)imidazole (R07404, EC 6.3.4.18). Catalysed by 5-(carboxyamino)imidazole ribonucleotide synthase: purK (CD241_0603).
- 5-Carboxyamino-1-(5-phospho-D-ribosyl)imidazole <=> 1-(5-Phospho-D-ribosyl)-5-amino-4-imidazolecarboxylate (R07405, EC 5.4.99.18). Catalysed by 5-(carboxyamino)imidazole ribonucleotide mutase: purE (CD241_0604).
- 1-(5-Phospho-D-ribosyl)-5-amino-4-imidazolecarboxylate <=> 1-(5'-Phosphoribosyl)-5-amino-4-(N-succinocarboxamide)-imidazole. ATP + 1-(5-Phospho-D-ribosyl)-5-amino-4-imidazolecarboxylate + L-Aspartate <=> ADP + Orthophosphate + 1-(5'-Phosphoribosyl)-5-amino-4-(N-succinocarboxamide)-imidazole (R04591, EC 6.3.2.6). Catalysed by phosphoribosylaminoimidazole-succinocarboxamide synthase: purC (CD241_1839).
- 1-(5'-Phosphoribosyl)-5-amino-4-(N-succinocarboxamide)-imidazole <=> 1-(5'-Phosphoribosyl)-5-amino-4-imidazolecarboxamide. 1-(5'-Phosphoribosyl)-5-amino-4-(N-succinocarboxamide)-imidazole <=> Fumarate + 1-(5'-Phosphoribosyl)-5-amino-4-imidazolecarboxamide (R04559, EC 4.3.2.2). Catalysed by adenylosuccinate lyase: purB (CD241_1840).
- 1-(5'-Phosphoribosyl)-5-amino-4-imidazolecarboxamide <=> 1-(5'-Phosphoribosyl)-5-formamido-4-imidazolecarboxamide. 10-Formyltetrahydrofolate + 1-(5'-Phosphoribosyl)-5-amino-4-imidazolecarboxamide <=> Tetrahydrofolate + 1-(5'-Phosphoribosyl)-5-formamido-4-imidazolecarboxamide (R04560, EC 2.1.2.3). Catalysed by phosphoribosylaminoimidazolecarboxamide formyltransferase / IMP cyclohydrolase: purH.
- 5'-Phosphoribosylglycinamide <=> 5'-Phosphoribosyl-N-formylglycinamide. Formate + ATP + 5'-Phosphoribosylglycinamide <=> ADP + Orthophosphate + 5'-Phosphoribosyl-N-formylglycinamide (R06974, EC 6.3.1.21). Catalysed by phosphoribosylglycinamide formyltransferase 2: purT (CD241_1953).
- 2-Octaprenyl-6-methoxy-1,4-benzoquinone <=> 2-Octaprenyl-3-methyl-6-methoxy-1,4-benzoquinone. 2-Octaprenyl-6-methoxy-1,4-benzoquinone + S-Adenosyl-L-methionine <=> 2-Octaprenyl-3-methyl-6-methoxy-1,4-benzoquinone + S-Adenosyl-L-homocysteine (R04990). Catalysed by demethylmenaquinone methyltransferase / 2-methoxy-6-polyprenyl-1,4-benzoquinol methylase: ubiE.
- meso-2,3-Butanediol <=> (S)-Acetoin. meso-2,3-Butanediol + NAD+ <=> (S)-Acetoin + NADH + H+ (R10504, EC 1.1.1.-). Catalysed by (R,R)-butanediol dehydrogenase / meso-butanediol dehydrogenase / diacetyl reductase: CD241_2036.
- Very-long-chain acyl-CoA <=> Very-long-chain alpha-carboxyacyl-CoA. ATP + Very-long-chain acyl-CoA + HCO3- <=> ADP + Orthophosphate + Very-long-chain alpha-carboxyacyl-CoA (R13256, EC 6.4.1.-). Catalysed by acetyl-CoA/propionyl-CoA/long-chain acyl-CoA carboxylase, biotin carboxylase, biotin carboxyl carrier protein: accBC; long-chain acyl-CoA carboxylase carboxyl transferase subunit: pccB2 (CD241_2077); propionyl-CoA/long-chain acyl-CoA carboxylase carboxyl transferase subunit: accD1, pccB1; acyl-CoA carboxylase epsilon subunit: CD241_0597.
- Meromycolic acid <=> Meromycoloyl-[acp Pks13]. ATP + Meromycolic acid + Acyl-carrier protein <=> AMP + Diphosphate + Meromycoloyl-[acp Pks13] (R13274, EC 6.2.1.-). Catalysed by fatty acyl-AMP ligase FadD32: fadD1 (CD241_2079).
- Trehalose mycolic-beta-ketoester <=> Trehalose monomycolate. Trehalose monomycolate + NADP+ <=> Trehalose mycolic-beta-ketoester + NADPH + H+ (R13276). Catalysed by mycolic acid reductase: cmrA (CD241_1741).
- Trehalose monomycolate <=> Trehalose dimycolate + alpha,alpha-Trehalose. 2 Trehalose monomycolate <=> alpha,alpha-Trehalose + Trehalose dimycolate (R13277, EC 2.3.1.122). Catalysed by diacylglycerol O-acyltransferase / trehalose O-mycolyltransferase / mycolyltransferase Ag85: cmtB.
- Links Sinigrin and Sinigrin-6-phosphate. Sinigrin + Protein N(pi)-phospho-L-histidine <=> Sinigrin-6-phosphate + Protein histidine (R13791, EC 2.7.1.-). Catalysed by beta-glucoside PTS system EIICBA component: ptsG (CD241_1082).
- UDP-glucose <=> D-Glucose 1-phosphate. UTP + D-Glucose 1-phosphate <=> Diphosphate + UDP-glucose (R00289, EC 2.7.7.9). Catalysed by UTP--glucose-1-phosphate uridylyltransferase: galU (CD241_0774).
- Sucrose <=> D-Fructose. Sucrose + H2O <=> D-Fructose + D-Glucose (R00801, EC 3.2.1.20, 3.2.1.26). Catalysed by alpha-glucosidase: CD241_0469; beta-fructofuranosidase: CD241_0897.
- UDP-glucose <=> alpha,alpha'-Trehalose 6-phosphate. UDP-glucose + alpha-D-Glucose 6-phosphate <=> UDP + alpha,alpha'-Trehalose 6-phosphate (R02737, EC 2.4.1.15). Catalysed by trehalose 6-phosphate synthase: otsA (CD241_1859).
- alpha,alpha'-Trehalose 6-phosphate <=> alpha,alpha-Trehalose. alpha,alpha'-Trehalose 6-phosphate + H2O <=> alpha,alpha-Trehalose + Orthophosphate (R02778, EC 3.1.3.12). Catalysed by trehalose 6-phosphate phosphatase: otsB (CD241_1861).
- Enzyme N6-(dihydrolipoyl)lysine + NAD+ <=> Enzyme N6-(lipoyl)lysine + NADH + H+ (R07618, EC 1.8.1.4). Catalysed by dihydrolipoyl dehydrogenase: lpd.

Other genes on the map:
- pks13 (CD241_2078): polyketide synthase involved in mycolic acid biosynthesis [K12437]

Modules complete in this genome:
- Valine/isoleucine biosynthesis, pyruvate => valine / 2-oxobutanoate => isoleucine (M00019)
- Cysteine biosynthesis, serine => cysteine (M00021)
- Shikimate pathway, phosphoenolpyruvate + erythrose-4P => chorismate (M00022)
- Tryptophan biosynthesis, chorismate => tryptophan (M00023)
- C10-C20 isoprenoid biosynthesis, bacteria (M00364)
- C10-C20 isoprenoid biosynthesis, archaea (M00365)
- Histidine biosynthesis, PRPP => histidine (M00026)
- Threonine biosynthesis, aspartate => homoserine => threonine (M00018)
- C5 isoprenoid biosynthesis, non-mevalonate pathway (M00096)
- Leucine biosynthesis, 2-oxoisovalerate => 2-oxoisocaproate (M00432)
- dTDP-L-Rha biosynthesis, Glc-1P => dTDP-L-Rha (M00793)

Related pathways:
- Glycolysis / Gluconeogenesis; Citrate cycle (TCA cycle); Pentose phosphate pathway; Ascorbate and aldarate metabolism; Ubiquinone and other terpenoid-quinone biosynthesis; Arginine biosynthesis; Purine metabolism; Alanine, aspartate and glutamate metabolism; Glycine, serine and threonine metabolism; Monobactam biosynthesis; Cysteine and methionine metabolism; Valine, leucine and isoleucine degradation; Valine, leucine and isoleucine biosynthesis; Lysine biosynthesis; Carbapenem biosynthesis; Histidine metabolism; Tryptophan metabolism; Phenylalanine, tyrosine and tryptophan biosynthesis; Novobiocin biosynthesis; Cyanoamino acid metabolism; Starch and sucrose metabolism; Streptomycin biosynthesis; Polyketide sugar unit biosynthesis; Acarbose and validamycin biosynthesis; Glycerophospholipid metabolism; Glyoxylate and dicarboxylate metabolism; Butanoate metabolism; Riboflavin metabolism; Pantothenate and CoA biosynthesis; Porphyrin metabolism; Terpenoid backbone biosynthesis
